One subsystem of C_symbiosum (DriesClose/Validation-PaRMMoSaHN), a genome-scale metabolic model of an organism or community that the file does not name: 3 reactions and 1 gene.

1. ATP:pyridoxal 5'-phosphotransferase, EC 2.7.1.35
   ATP + Pyridoxal -> H+ + ADP + Pyridoxal phosphate  (cytosol)
   Genes: NOEMGP_09250

2. ATP:pyridoxine 5'-phosphotransferase, EC 2.7.1.35
   ATP + Pyridoxol -> H+ + ADP + Pyridoxine phosphate  (cytosol)
   Genes: NOEMGP_09250

3. ATP:pyridoxal 5'-phosphotransferase, EC 2.7.1.35
   ATP + PM -> H+ + ADP + Pyridoxamine phosphate  (cytosol)
   Genes: NOEMGP_09250

Subsystem: pyridoxal 5'-phosphate salvage I